Mus musculus (SchroederLabWSU/ecMMU1868-TPS): Cholesterol metabolism (part 1 of 3)
Organism: Mus musculus
317 reactions and 36 genes.

1. Dimethylallyltranstransferase (DMATT), EC 2.5.1.1
   Dimethylallyl Diphosphate + Isopentenyl Diphosphate + 12.0629 prot_A0A1Y7VJZ1 -> Geranyl Diphosphate + Diphosphate  (cytoplasm)
   Genes: Ggps1

2. Geranyltranstransferase (GRTT), EC 2.5.1.10
   Geranyl Diphosphate + Isopentenyl Diphosphate + 49.2493 prot_A0A1Y7VJZ1 -> Farnesyl Diphosphate + Diphosphate  (cytoplasm)
   Genes: Ggps1

3. Farnesyl-Diphosphate:Farnesyl-Diphosphate Farnesyltransferase (reversible) (HMR_1465_REV)
   2 Farnesyl Diphosphate + 416.852 prot_A0A286YD20 -> Presqualene Diphosphate + Diphosphate  (cytoplasm)
   Genes: Fdft1

4. Farnesyl-Diphosphate:Farnesyl-Diphosphate Farnesyltransferase (HMR_1465)
   Presqualene Diphosphate + Diphosphate + 165.168 prot_A0A286YD20 -> 2 Farnesyl Diphosphate  (cytoplasm)
   Genes: Fdft1

5. Presqualene-Diphosphate Diphosphate-Lyase (Reducing, Squalene-Forming) (HMR_1467)
   Presqualene Diphosphate + H+ + NADPH + 1.22398 prot_A0A286YD20 -> NADP+ + Diphosphate + Squalene  (cytoplasm)
   Genes: Fdft1

6. Squalene monooxygenase (SMO), EC 1.14.13.132, 1.14.14.17, 1.14.99.7
   H+ + NADPH + Oxygen + 23.3077 prot_Q3TQK8 + Squalene -> Squalene 2,3-Epoxide + H2O + NADP+  (cytoplasm)
   Genes: Sqle

7. Lanosterol synthase (LNSTLS), EC 5.4.99.7
   Squalene 2,3-Epoxide + 2.15837 prot_F7BJL0 -> Lanosterol  (cytoplasm)
   Genes: Lss

8. Sterol 14Alpha-Demethylase (HMR_1477)
   H+ + Lanosterol + NADPH + Oxygen + 1.25083 prot_Q8K0C4 -> 4,4-Dimethyl-14Alpha-Hydroxymethyl-5Alpha-Cholesta-8,24-Dien-3Beta-Ol + H2O + NADP+  (cytoplasm)
   Genes: Cyp51

9. Sterol 14Alpha-Demethylase (HMR_1478)
   4,4-Dimethyl-14Alpha-Hydroxymethyl-5Alpha-Cholesta-8,24-Dien-3Beta-Ol + H+ + NADPH + Oxygen + 1.25083 prot_Q8K0C4 -> 4,4-Dimethyl-14Alpha-Formyl-5Alpha-Cholesta-8,24-Dien-3Beta-Ol + 2 H2O + NADP+  (cytoplasm)
   Genes: Cyp51

10. Sterol 14Alpha-Demethylase (HMR_1479)
   4,4-Dimethyl-14Alpha-Formyl-5Alpha-Cholesta-8,24-Dien-3Beta-Ol + NADPH + Oxygen + 1.25083 prot_Q8K0C4 -> 4,4-Dimethyl-5Alpha-Cholesta-8,14,24-Trien-3Beta-Ol + Formate + H2O + NADP+  (cytoplasm)
   Genes: Cyp51

11. C 14 sterol reductase (C14STR_EXP_1)
   4,4-Dimethyl-5Alpha-Cholesta-8,14,24-Trien-3Beta-Ol + H+ + NADPH + 306.478 prot_Q3U9G9 -> 14-Demethyllanosterol + NADP+  (cytoplasm)
   Genes: Lbr

12. Methylsterol Monooxygenase (HMR_1490_EXP_1)
   14-Demethyllanosterol + H+ + NADPH + Oxygen + 29.0231 prot_Q9CRA4 -> 4'-Hydroxymethyl-4'-Methyl-5'-Cholesta-8,24-Dien-3'-Ol + H2O + NADP+  (cytoplasm)
   Genes: Msmo1

13. Methylsterol Monooxygenase (HMR_1493_EXP_1)
   4'-Hydroxymethyl-4'-Methyl-5'-Cholesta-8,24-Dien-3'-Ol + H+ + NADPH + Oxygen + 29.0231 prot_Q9CRA4 -> 4'-Formyl-4'-Methyl-5'-Cholesta-8,24-Dien-3'-Ol + 2 H2O + NADP+  (cytoplasm)
   Genes: Msmo1

14. Methylsterol Monooxygenase (HMR_1494_EXP_1)
   4'-Formyl-4'-Methyl-5'-Cholesta-8,24-Dien-3'-Ol + H+ + NADPH + Oxygen + 29.0231 prot_Q9CRA4 -> 4Alpha-Methylzymosterol-4-Carboxylate + H2O + NADP+  (cytoplasm)
   Genes: Msmo1

15. C 3 sterol dehydrogenase  4 methylzymosterol (C3STDH1), EC 5.3.3.1
   4Alpha-Methylzymosterol-4-Carboxylate + NAD+ + 1.57249 prot_Q3US15 -> 3-Keto-4-Methylzymosterol + CO2 + H+ + NADH  (cytoplasm)
   Genes: Nsdhl

16. 3Beta-Hydroxysteroid 3-Dehydrogenase (HMR_1500)
   3-Keto-4-Methylzymosterol + H+ + NADPH + 2.46806 prot_O88736 -> 4Alpha-Methylzymosterol + NADP+  (cytoplasm)
   Genes: Hsd17b7

17. 3Beta-Hydroxysteroid 3-Dehydrogenase (reversible) (HMR_1500_REV)
   4Alpha-Methylzymosterol + NADP+ + 2.46806 prot_O88736 -> 3-Keto-4-Methylzymosterol + H+ + NADPH  (cytoplasm)
   Genes: Hsd17b7

18. Methylsterol Monooxygenase (HMR_1502_EXP_1)
   4Alpha-Methylzymosterol + H+ + NADPH + Oxygen + 29.0231 prot_Q9CRA4 -> 4'-Hydroxymethyl-5'-Cholesta-8,24-Dien-3'-Ol + H2O + NADP+  (cytoplasm)
   Genes: Msmo1

19. Methylsterol Monooxygenase (HMR_1503_EXP_1)
   4'-Hydroxymethyl-5'-Cholesta-8,24-Dien-3'-Ol + H+ + NADPH + Oxygen + 29.0231 prot_Q9CRA4 -> 4'-Formyl-5'-Cholesta-8,24-Dien-3'-Ol + 2 H2O + NADP+  (cytoplasm)
   Genes: Msmo1

20. Methylsterol Monooxygenase (HMR_1504_EXP_1)
   4'-Formyl-5'-Cholesta-8,24-Dien-3'-Ol + H+ + NADPH + Oxygen + 29.0231 prot_Q9CRA4 -> 4'-Carboxy-5'-Cholesta-8,24-Dien-3'-Ol + H2O + NADP+  (cytoplasm)
   Genes: Msmo1

21. 3Beta-Hydroxysteroid-4Alpha-Carboxylate 3-Dehydrogenase (Decarboxylating) (HMR_1505)
   4'-Carboxy-5'-Cholesta-8,24-Dien-3'-Ol + NADP+ + 1.54337 prot_Q3US15 -> 5Alpha-Cholesta-8,24-Dien-3-One + CO2 + H+ + NADPH  (cytoplasm)
   Genes: Nsdhl

22. 3Beta-Hydroxysteroid 3-Dehydrogenase (HMR_1509)
   5Alpha-Cholesta-8,24-Dien-3-One + H+ + NADPH + 2.46806 prot_O88736 -> NADP+ + Zymosterol  (cytoplasm)
   Genes: Hsd17b7

23. Delta8,24-cholestadien-3beta-ol delta7-delta8-isomerase (CHLSTI_1), EC 5.3.3.5
   17.215 prot_P70245 + Zymosterol -> 5Alpha-Cholesta-7,24-Dien-3Beta-Ol  (cytoplasm)
   Genes: Ebp

24. HMR 1516 (HMR_1516)
   5Alpha-Cholesta-7,24-Dien-3Beta-Ol + H+ + NADPH + Oxygen + 2.08871 prot_O88822 -> Cholesta-5,7,24-Trien-3Beta-Ol + 2 H2O + NADP+  (cytoplasm)
   Genes: Sc5d

25. 7-Dehydrocholesterol Reductase (RE2410C), EC 1.3.1.21
   Cholesta-5,7,24-Trien-3Beta-Ol + H+ + NADPH + 0.915963 prot_standard -> Desmosterol + NADP+  (cytoplasm)

26. Desmosterol reductase (DSMSTOLR), EC 1.3.1.72
   Desmosterol + H+ + NADPH + 11.921 prot_Q8VCH6 -> Cholesterol + NADP+  (cytoplasm)
   Genes: Dhcr24

27. 7-Dehydrocholesterol Reductase (reversible) (RE2410C_REV), EC 1.3.1.21
   Desmosterol + NADP+ + 0.915963 prot_standard -> Cholesta-5,7,24-Trien-3Beta-Ol + H+ + NADPH  (cytoplasm)

28. Methylsterol Monooxygenase (HMR_1504_EXP_2)
   4'-Formyl-5'-Cholesta-8,24-Dien-3'-Ol + H+ + NADPH + Oxygen -> 4'-Carboxy-5'-Cholesta-8,24-Dien-3'-Ol + H2O + NADP+  (cytoplasm)
   Genes: Faxdc2

29. Methylsterol Monooxygenase (HMR_1503_EXP_2)
   4'-Hydroxymethyl-5'-Cholesta-8,24-Dien-3'-Ol + H+ + NADPH + Oxygen -> 4'-Formyl-5'-Cholesta-8,24-Dien-3'-Ol + 2 H2O + NADP+  (cytoplasm)
   Genes: Faxdc2

30. Methylsterol Monooxygenase (HMR_1502_EXP_2)
   4Alpha-Methylzymosterol + H+ + NADPH + Oxygen -> 4'-Hydroxymethyl-5'-Cholesta-8,24-Dien-3'-Ol + H2O + NADP+  (cytoplasm)
   Genes: Faxdc2

31. 3Beta-Hydroxysteroid-4Alpha-Carboxylate 3-Dehydrogenase (Decarboxylating) (HMR_1495)
   4Alpha-Methylzymosterol-4-Carboxylate + NADP+ + 1.54337 prot_Q3US15 -> 3-Keto-4-Methylzymosterol + CO2 + H+ + NADPH  (cytoplasm)
   Genes: Nsdhl

32. Methylsterol Monooxygenase (HMR_1494_EXP_2)
   4'-Formyl-4'-Methyl-5'-Cholesta-8,24-Dien-3'-Ol + H+ + NADPH + Oxygen -> 4Alpha-Methylzymosterol-4-Carboxylate + H2O + NADP+  (cytoplasm)
   Genes: Faxdc2

33. Methylsterol Monooxygenase (HMR_1493_EXP_2)
   4'-Hydroxymethyl-4'-Methyl-5'-Cholesta-8,24-Dien-3'-Ol + H+ + NADPH + Oxygen -> 4'-Formyl-4'-Methyl-5'-Cholesta-8,24-Dien-3'-Ol + 2 H2O + NADP+  (cytoplasm)
   Genes: Faxdc2

34. Methylsterol Monooxygenase (HMR_1490_EXP_2)
   14-Demethyllanosterol + H+ + NADPH + Oxygen -> 4'-Hydroxymethyl-4'-Methyl-5'-Cholesta-8,24-Dien-3'-Ol + H2O + NADP+  (cytoplasm)
   Genes: Faxdc2

35. C 14 sterol reductase (C14STR_EXP_2)
   4,4-Dimethyl-5Alpha-Cholesta-8,14,24-Trien-3Beta-Ol + H+ + NADPH + 41.1969 prot_A0A494BBJ1 -> 14-Demethyllanosterol + NADP+  (cytoplasm)
   Genes: Tm7sf2

36. Cytochrome P450 lanosterol 14 alpha demethylase  NADP (LNS14DM)
   2 H+ + Lanosterol + 3 NADPH + 3 Oxygen + 49.3137 prot_Q8VCA4 -> 4,4-Dimethyl-5Alpha-Cholesta-8,14,24-Trien-3Beta-Ol + Formate + 4 H2O + 3 NADP+  (cytoplasm)
   Genes: Cyp4f15

37. RE2407C
   H+ + Lanosterol + NADPH + 0.915963 prot_standard -> 24,25-Dihydrolanosterol + NADP+  (cytoplasm)

38. Sterol 14Alpha-Demethylase (HMR_1536)
   24,25-Dihydrolanosterol + H+ + NADPH + Oxygen + 1.25083 prot_Q8K0C4 -> 4,4-Dimethyl-14Alpha-Hydroxymethyl-5Alpha-Cholest-8-En-3Beta-Ol + H2O + NADP+  (cytoplasm)
   Genes: Cyp51

39. Sterol 14Alpha-Demethylase (HMR_1538)
   4,4-Dimethyl-14Alpha-Hydroxymethyl-5Alpha-Cholest-8-En-3Beta-Ol + H+ + NADPH + Oxygen + 1.25083 prot_Q8K0C4 -> 4,4-Dimethyl-14Alpha-Formyl-5Alpha-Cholest-8-En-3Beta-Ol + 2 H2O + NADP+  (cytoplasm)
   Genes: Cyp51

40. Sterol 14Alpha-Demethylase (HMR_1539)
   4,4-Dimethyl-14Alpha-Formyl-5Alpha-Cholest-8-En-3Beta-Ol + NADPH + Oxygen + 1.25083 prot_Q8K0C4 -> 4,4-Dimethyl-5Alpha-Cholesta-8,14-Dien-3Beta-Ol + Formate + H2O + NADP+  (cytoplasm)
   Genes: Cyp51

41. Delta14-Sterol Reductase (HMR_1540_EXP_1)
   4,4-Dimethyl-5Alpha-Cholesta-8,14-Dien-3Beta-Ol + H+ + NADPH + 306.478 prot_Q3U9G9 -> 4,4-Dimethylcholesta-8(9)-En-3Beta-Ol + NADP+  (cytoplasm)
   Genes: Lbr

42. Methylsterol Monooxygenase (HMR_1543_EXP_1)
   4,4-Dimethylcholesta-8(9)-En-3Beta-Ol + H+ + NADPH + Oxygen + 29.0231 prot_Q9CRA4 -> 4'-Hydroxymethyl-4'-Methyl-5'-Cholesta-8-En-3'-Ol + H2O + NADP+  (cytoplasm)
   Genes: Msmo1

43. Methylsterol Monooxygenase (HMR_1544_EXP_1)
   4'-Hydroxymethyl-4'-Methyl-5'-Cholesta-8-En-3'-Ol + H+ + NADPH + Oxygen + 29.0231 prot_Q9CRA4 -> 4'-Formyl-4'-Methyl-5'-Cholesta-8-En-3'-Ol + 2 H2O + NADP+  (cytoplasm)
   Genes: Msmo1

44. Methylsterol Monooxygenase (HMR_1545_EXP_1)
   4'-Formyl-4'-Methyl-5'-Cholesta-8-En-3'-Ol + H+ + NADPH + Oxygen + 29.0231 prot_Q9CRA4 -> 4'-Carboxy-4'-Methyl-5'-Cholesta-8-En-3'-Ol + H2O + NADP+  (cytoplasm)
   Genes: Msmo1

45. 3Beta-Hydroxysteroid-4Alpha-Carboxylate 3-Dehydrogenase (Decarboxylating) (HMR_1546)
   4'-Carboxy-4'-Methyl-5'-Cholesta-8-En-3'-Ol + NADP+ + 1.54337 prot_Q3US15 -> 4'-Methyl-5'-Cholesta-8-En-3-One + CO2 + H+ + NADPH  (cytoplasm)
   Genes: Nsdhl

46. 3Beta-Hydroxysteroid 3-Dehydrogenase (HMR_1547)
   4'-Methyl-5'-Cholesta-8-En-3-One + H+ + NADPH + 2.46806 prot_O88736 -> 4'-Methyl-Cholesta-8-Enol + NADP+  (cytoplasm)
   Genes: Hsd17b7

47. Methylsterol Monooxygenase (HMR_1548_EXP_1)
   4'-Methyl-Cholesta-8-Enol + H+ + NADPH + Oxygen + 29.0231 prot_Q9CRA4 -> 4Alpha-Hydroxymethyl-5Alpha-Cholesta-8-En-3Beta-Ol + H2O + NADP+  (cytoplasm)
   Genes: Msmo1

48. Methylsterol Monooxygenase (HMR_1549_EXP_1)
   4Alpha-Hydroxymethyl-5Alpha-Cholesta-8-En-3Beta-Ol + H+ + NADPH + Oxygen + 29.0231 prot_Q9CRA4 -> 4Alpha-Formyl-5Alpha-Cholesta-8-En-3Beta-Ol + 2 H2O + NADP+  (cytoplasm)
   Genes: Msmo1

49. Methylsterol Monooxygenase (HMR_1550_EXP_1)
   4Alpha-Formyl-5Alpha-Cholesta-8-En-3Beta-Ol + H+ + NADPH + Oxygen + 29.0231 prot_Q9CRA4 -> 4'-Carboxy-5'-Cholesta-8-En-3'-Ol + H2O + NADP+  (cytoplasm)
   Genes: Msmo1

50. 3Beta-Hydroxysteroid-4Alpha-Carboxylate 3-Dehydrogenase (Decarboxylating) (HMR_1551)
   4'-Carboxy-5'-Cholesta-8-En-3'-Ol + NADP+ + 1.54337 prot_Q3US15 -> 5Alpha-Cholest-8-En-3-One + CO2 + H+ + NADPH  (cytoplasm)
   Genes: Nsdhl

51. 3Beta-Hydroxysteroid 3-Dehydrogenase (HMR_1552)
   5Alpha-Cholest-8-En-3-One + H+ + NADPH + 2.46806 prot_O88736 -> NADP+ + Cholesta-8(9)-En-3Beta-Ol  (cytoplasm)
   Genes: Hsd17b7

52. 5alpha-cholest-7-en-3beta-ol delta7-delta8-isomerase (CHLSTD78I), EC 5.3.3.5
   17.215 prot_P70245 + Cholesta-8(9)-En-3Beta-Ol -> 5Alpha-Cholest-7-En-3Beta-Ol  (cytoplasm)
   Genes: Ebp

53. 5alpha-cholest-7-en-3beta-ol delta7-delta8-isomerase (reversible) (CHLSTD78I_REV), EC 5.3.3.5
   5Alpha-Cholest-7-En-3Beta-Ol + 17.215 prot_P70245 -> Cholesta-8(9)-En-3Beta-Ol  (cytoplasm)
   Genes: Ebp

54. HMR 1557 (HMR_1557)
   H+ + 5Alpha-Cholest-7-En-3Beta-Ol + NADH + Oxygen + 210.355 prot_O88822 -> Cholesta-5,7-Dien-3Beta-Ol + 2 H2O + NAD+  (cytoplasm)
   Genes: Sc5d

55. Cholesterol:NADP+ Delta7-Oxidoreductase (HMR_1565)
   Cholesta-5,7-Dien-3Beta-Ol + H+ + NADPH + 0.0341928 prot_A0A140LI18 -> Cholesterol + NADP+  (cytoplasm)
   Genes: Dhcr7

56. Lathosterol, NADPH:oxygen 5-oxidoreductase (LTHSTRLOR), EC 1.14.21.6
   H+ + 5Alpha-Cholest-7-En-3Beta-Ol + NADPH + Oxygen + 2.08871 prot_O88822 -> Cholesta-5,7-Dien-3Beta-Ol + 2 H2O + NADP+  (cytoplasm)
   Genes: Sc5d

57. Methylsterol Monooxygenase (HMR_1550_EXP_2)
   4Alpha-Formyl-5Alpha-Cholesta-8-En-3Beta-Ol + H+ + NADPH + Oxygen -> 4'-Carboxy-5'-Cholesta-8-En-3'-Ol + H2O + NADP+  (cytoplasm)
   Genes: Faxdc2

58. Methylsterol Monooxygenase (HMR_1549_EXP_2)
   4Alpha-Hydroxymethyl-5Alpha-Cholesta-8-En-3Beta-Ol + H+ + NADPH + Oxygen -> 4Alpha-Formyl-5Alpha-Cholesta-8-En-3Beta-Ol + 2 H2O + NADP+  (cytoplasm)
   Genes: Faxdc2

59. Methylsterol Monooxygenase (HMR_1548_EXP_2)
   4'-Methyl-Cholesta-8-Enol + H+ + NADPH + Oxygen -> 4Alpha-Hydroxymethyl-5Alpha-Cholesta-8-En-3Beta-Ol + H2O + NADP+  (cytoplasm)
   Genes: Faxdc2

60. Methylsterol Monooxygenase (HMR_1545_EXP_2)
   4'-Formyl-4'-Methyl-5'-Cholesta-8-En-3'-Ol + H+ + NADPH + Oxygen -> 4'-Carboxy-4'-Methyl-5'-Cholesta-8-En-3'-Ol + H2O + NADP+  (cytoplasm)
   Genes: Faxdc2

61. Methylsterol Monooxygenase (HMR_1544_EXP_2)
   4'-Hydroxymethyl-4'-Methyl-5'-Cholesta-8-En-3'-Ol + H+ + NADPH + Oxygen -> 4'-Formyl-4'-Methyl-5'-Cholesta-8-En-3'-Ol + 2 H2O + NADP+  (cytoplasm)
   Genes: Faxdc2

62. Methylsterol Monooxygenase (HMR_1543_EXP_2)
   4,4-Dimethylcholesta-8(9)-En-3Beta-Ol + H+ + NADPH + Oxygen -> 4'-Hydroxymethyl-4'-Methyl-5'-Cholesta-8-En-3'-Ol + H2O + NADP+  (cytoplasm)
   Genes: Faxdc2

63. Delta14-Sterol Reductase (reversible) (RE3134C_REV)
   4,4-Dimethylcholesta-8(9)-En-3Beta-Ol + NADP+ + 41.1969 prot_A0A494BBJ1 -> 4,4-Dimethylcholesta-8(9),14-Dien-3Beta-Ol + H+ + NADPH  (cytoplasm)
   Genes: Tm7sf2

64. Delta14-Sterol Reductase (RE3134C)
   4,4-Dimethylcholesta-8(9),14-Dien-3Beta-Ol + H+ + NADPH + 41.1969 prot_A0A494BBJ1 -> 4,4-Dimethylcholesta-8(9)-En-3Beta-Ol + NADP+  (cytoplasm)
   Genes: Tm7sf2

65. RE3180C (reversible) (RE3180C_REV)
   3 4,4-Dimethylcholesta-8(9),14-Dien-3Beta-Ol + 4 One Carbon Unit + 2 H2O + 0.915963 prot_standard -> 3 24,25-Dihydrolanosterol + CO2  (cytoplasm)

66. RE2407C (reversible) (RE2407C_REV)
   24,25-Dihydrolanosterol + NADP+ + 0.915963 prot_standard -> H+ + Lanosterol + NADPH  (cytoplasm)

67. RE3181C
   CO2 + 3 Lanosterol + 0.915963 prot_standard -> 3 4,4-Dimethyl-5Alpha-Cholesta-8,14,24-Trien-3Beta-Ol + 4 One Carbon Unit + 2 H2O  (cytoplasm)

68. RE3180C
   3 24,25-Dihydrolanosterol + CO2 + 0.915963 prot_standard -> 3 4,4-Dimethylcholesta-8(9),14-Dien-3Beta-Ol + 4 One Carbon Unit + 2 H2O  (cytoplasm)

69. Delta14-Sterol Reductase (HMR_1540_EXP_2)
   4,4-Dimethyl-5Alpha-Cholesta-8,14-Dien-3Beta-Ol + H+ + NADPH + 41.1969 prot_A0A494BBJ1 -> 4,4-Dimethylcholesta-8(9)-En-3Beta-Ol + NADP+  (cytoplasm)
   Genes: Tm7sf2

70. Hydroxymethylglutaryl CoA synthase (HMGCOAS), EC 2.3.3.10
   Acetoacetyl Coenzyme A + Acetyl Coenzyme A + H2O + 0.0157028 prot_A0A286YDE3 -> CoA + H+ + Hydroxymethylglutaryl Coenzyme A  (cytoplasm)
   Genes: Hmgcs1

71. Hydroxymethylglutaryl CoA reductase (reversible) (HMGCOAR_REV), EC 1.1.1.34
   2 H+ + Hydroxymethylglutaryl Coenzyme A + 2 NADPH + 1085.74 prot_F2Z470 -> CoA + (R)-Mevalonate + 2 NADP+  (cytoplasm)
   Genes: Hmgcr

72. Hydroxymethylglutaryl CoA reductase (HMGCOAR), EC 1.1.1.34
   CoA + (R)-Mevalonate + 2 NADP+ + 1085.74 prot_F2Z470 -> 2 H+ + Hydroxymethylglutaryl Coenzyme A + 2 NADPH  (cytoplasm)
   Genes: Hmgcr

73. Formation of Mevalonate-Lactone (MVLACc)
   H+ + (R)-Mevalonate + 0.915963 prot_standard -> H2O + Mevalonate-Lactone  (cytoplasm)

74. Cholesterol monooxygenase (P450SCC1m), EC 1.14.15.6
   Cholesterol [mitochondrion] + H+ [mitochondrion] + NADPH [mitochondrion] + Oxygen [mitochondrion] + 0.915963 prot_standard [cytoplasm] -> 20-Hydroxycholesterol [mitochondrion] + H2O [mitochondrion] + NADP+ [mitochondrion]

75. Hydrolysis of 1-Linoleoyl-Cholesterol, Cholesterol-Ester (18:2, Delta 9, 12) (XOLEST182CEH_EXP_1)
   H2O [lysosome] + 0.00290465 prot_Q3TEL5 [cytoplasm] + 1-Linoleoyl-Cholesterol, Cholesterol-Ester (18:2, Delta 9, 12) [lysosome] -> Cholesterol [lysosome] + H+ [lysosome] + Linoleate [lysosome]
   Genes: Lipa

76. Hydrolysis of 1-Linoleoyl-Cholesterol, Cholesterol-Ester (18:2, Delta 9, 12) (XOLEST182CEH_EXP_2)
   H2O [lysosome] + 0.00421911 prot_Q64285 [cytoplasm] + 1-Linoleoyl-Cholesterol, Cholesterol-Ester (18:2, Delta 9, 12) [lysosome] -> Cholesterol [lysosome] + H+ [lysosome] + Linoleate [lysosome]
   Genes: Cel

77. Hydrolysis of 1-Gamma-Linolenoyl-Cholesterol, Cholesterol-Ester (18:3, Delta 6, 9, 12) (XOLEST183CEH_EXP_1)
   H2O [lysosome] + 0.00290465 prot_Q3TEL5 [cytoplasm] + 1-Gamma-Linolenoyl-Cholesterol, Cholesterol-Ester (18:3, Delta 6, 9, 12) [lysosome] -> Cholesterol [lysosome] + H+ [lysosome] + Gamma-Linolenate [lysosome]
   Genes: Lipa

78. Hydrolysis of 1-Gamma-Linolenoyl-Cholesterol, Cholesterol-Ester (18:3, Delta 6, 9, 12) (XOLEST183CEH_EXP_2)
   H2O [lysosome] + 0.00421911 prot_Q64285 [cytoplasm] + 1-Gamma-Linolenoyl-Cholesterol, Cholesterol-Ester (18:3, Delta 6, 9, 12) [lysosome] -> Cholesterol [lysosome] + H+ [lysosome] + Gamma-Linolenate [lysosome]
   Genes: Cel

79. Hydrolysis of 1-Timnodnoyl-Cholesterol, Cholesterol-Ester (20:5, Delta 5, 8, 11, 14, 17) (XOLEST205CEH_EXP_1)
   H2O [lysosome] + 0.00290465 prot_Q3TEL5 [cytoplasm] + 1-Timnodnoyl-Cholesterol, Cholesterol-Ester (20:5, Delta 5,8,11,14,17) [lysosome] -> Cholesterol [lysosome] + H+ [lysosome] + Timnodonic Acid C20:5, N-3 [lysosome]
   Genes: Lipa

80. Hydrolysis of 1-Timnodnoyl-Cholesterol, Cholesterol-Ester (20:5, Delta 5, 8, 11, 14, 17) (XOLEST205CEH_EXP_2)
   H2O [lysosome] + 0.00421911 prot_Q64285 [cytoplasm] + 1-Timnodnoyl-Cholesterol, Cholesterol-Ester (20:5, Delta 5,8,11,14,17) [lysosome] -> Cholesterol [lysosome] + H+ [lysosome] + Timnodonic Acid C20:5, N-3 [lysosome]
   Genes: Cel

81. Acetyl-CoA:acetyl-CoA C-acetyltransferase (ACACT1x_EXP_1), EC 2.3.1.9
   2 Acetyl Coenzyme A [peroxisome] + 2.36963 prot_Q8R4V3 [cytoplasm] -> Acetoacetyl Coenzyme A [peroxisome] + CoA [peroxisome]
   Genes: Acat3

82. (S)-3-Hydroxy-3-methylglutaryl-CoA acetoacetyl-CoA-lyase (CoA-acetylating) Synthesis and degradation of ketone bodies / Valine, leucine and isoleucine degradation / Butanoate metabolism EC:2.3.3.10 (reversible) (r0463_REV)
   Acetoacetyl Coenzyme A [peroxisome] + Acetyl Coenzyme A [peroxisome] + H2O [peroxisome] + 0.0157028 prot_A0A286YDE3 [cytoplasm] -> CoA [peroxisome] + H+ [peroxisome] + Hydroxymethylglutaryl Coenzyme A [peroxisome]
   Genes: Hmgcs1

83. Hydroxymethylglutaryl CoA reductase (ir) (HMGCOARx), EC 1.1.1.34
   2 H+ [peroxisome] + Hydroxymethylglutaryl Coenzyme A [peroxisome] + 2 NADPH [peroxisome] + 10.8574 prot_F2Z470 [cytoplasm] -> CoA [peroxisome] + (R)-Mevalonate [peroxisome] + 2 NADP+ [peroxisome]
   Genes: Hmgcr

84. Mevalonate kinase (atp) (MEVK1x), EC 2.7.1.36
   ATP [peroxisome] + (R)-Mevalonate [peroxisome] + 0.0185303 prot_A0A0G2JDI0 [cytoplasm] -> (R)-5-Phosphonatomevalonate [peroxisome] + ADP [peroxisome] + H+ [peroxisome]
   Genes: Mvk

85. Phosphomevalonate kinase (PMEVKx), EC 2.7.4.2
   (R)-5-Phosphonatomevalonate [peroxisome] + ATP [peroxisome] + 0.488644 prot_D3YXP6 [cytoplasm] -> (R)-5-Diphosphomevalonate [peroxisome] + ADP [peroxisome]
   Genes: Pmvk

86. Diphosphomevalonate decarboxylase (DPMVDx), EC 4.1.1.33
   (R)-5-Diphosphomevalonate [peroxisome] + ATP [peroxisome] + 3.15657 prot_Q3UYC1 [cytoplasm] -> ADP [peroxisome] + CO2 [peroxisome] + Isopentenyl Diphosphate [peroxisome] + Orthophosphate [peroxisome]
   Genes: Mvd

87. Dimethylallyltranstransferase (DMATTx), EC 2.5.1.1
   Dimethylallyl Diphosphate [peroxisome] + Isopentenyl Diphosphate [peroxisome] + 14.5936 prot_A0A0G2JDJ5 [cytoplasm] -> Geranyl Diphosphate [peroxisome] + Diphosphate [peroxisome]
   Genes: Fdps

88. Geranyltranstransferase (GRTTx), EC 2.5.1.10
   Geranyl Diphosphate [peroxisome] + Isopentenyl Diphosphate [peroxisome] + 68.4577 prot_A0A0G2JDJ5 [cytoplasm] -> Farnesyl Diphosphate [peroxisome] + Diphosphate [peroxisome]
   Genes: Fdps

89. Isopentenyl-diphosphate D-isomerase (IPDDIx_EXP_1), EC 5.3.3.2
   Isopentenyl Diphosphate [peroxisome] + 0.000301719 prot_G3XA48 [cytoplasm] -> Dimethylallyl Diphosphate [peroxisome]
   Genes: Idi1

90. Isopentenyl-diphosphate D-isomerase (reversible) (IPDDIx_REV_EXP_1), EC 5.3.3.2
   Dimethylallyl Diphosphate [peroxisome] + 0.000301719 prot_G3XA48 [cytoplasm] -> Isopentenyl Diphosphate [peroxisome]
   Genes: Idi1

91. Isopentenyl-diphosphate D-isomerase (IPDDIx_EXP_2), EC 5.3.3.2
   Isopentenyl Diphosphate [peroxisome] + 0.000247724 prot_Q8BFZ6 [cytoplasm] -> Dimethylallyl Diphosphate [peroxisome]
   Genes: Idi2

92. Isopentenyl-diphosphate D-isomerase (reversible) (IPDDIx_REV_EXP_2), EC 5.3.3.2
   Dimethylallyl Diphosphate [peroxisome] + 0.000247724 prot_Q8BFZ6 [cytoplasm] -> Isopentenyl Diphosphate [peroxisome]
   Genes: Idi2

93. Hydroxymethylglutaryl-CoA lyase (HMGLx), EC 4.1.3.4
   Hydroxymethylglutaryl Coenzyme A [peroxisome] + 74.8885 prot_P38060 [cytoplasm] -> Acetoacetate [peroxisome] + Acetyl Coenzyme A [peroxisome]
   Genes: Hmgcl

94. Acetyl-CoA:acetyl-CoA C-acetyltransferase (ACACT1x_EXP_2), EC 2.3.1.9
   2 Acetyl Coenzyme A [peroxisome] + 0.0127463 prot_Q8CAY6 [cytoplasm] -> Acetoacetyl Coenzyme A [peroxisome] + CoA [peroxisome]
   Genes: Acat2

95. (S)-3-Hydroxy-3-methylglutaryl-CoA acetoacetyl-CoA-lyase (CoA-acetylating) Synthesis and degradation of ketone bodies / Valine, leucine and isoleucine degradation / Butanoate metabolism EC:2.3.3.10 (r0463)
   CoA [peroxisome] + H+ [peroxisome] + Hydroxymethylglutaryl Coenzyme A [peroxisome] + 0.0549008 prot_A0A286YDE3 [cytoplasm] -> Acetoacetyl Coenzyme A [peroxisome] + Acetyl Coenzyme A [peroxisome] + H2O [peroxisome]
   Genes: Hmgcs1

96. C-14 sterol reductase (C14STRr)
   4,4-Dimethyl-5Alpha-Cholesta-8,14,24-Trien-3Beta-Ol [endoplasmic_reticulum] + H+ [endoplasmic_reticulum] + NADPH [endoplasmic_reticulum] + 41.1969 prot_A0A494BBJ1 [cytoplasm] -> 14-Demethyllanosterol [endoplasmic_reticulum] + NADP+ [endoplasmic_reticulum]
   Genes: Tm7sf2

97. C-4 sterol methyl oxidase (4,4-dimethylzymosterol) (C4STMO1r)
   14-Demethyllanosterol [endoplasmic_reticulum] + 3 H+ [endoplasmic_reticulum] + 3 NADPH [endoplasmic_reticulum] + 3 Oxygen [endoplasmic_reticulum] + 29.0231 prot_Q9CRA4 [cytoplasm] -> 4Alpha-Methylzymosterol-4-Carboxylate [endoplasmic_reticulum] + 4 H2O [endoplasmic_reticulum] + 3 NADP+ [endoplasmic_reticulum]
   Genes: Msmo1

98. C-3 sterol dehydrogenase (4-methylzymosterol) (C3STDH1Pr)
   4Alpha-Methylzymosterol-4-Carboxylate [endoplasmic_reticulum] + NADP+ [endoplasmic_reticulum] + 1.54337 prot_Q3US15 [cytoplasm] -> 3-Keto-4-Methylzymosterol [endoplasmic_reticulum] + CO2 [endoplasmic_reticulum] + H+ [endoplasmic_reticulum] + NADPH [endoplasmic_reticulum]
   Genes: Nsdhl

99. C-4 methyl sterol oxidase (C4STMO2Pr)
   3-Keto-4-Methylzymosterol [endoplasmic_reticulum] + NADP+ [endoplasmic_reticulum] + Oxygen [endoplasmic_reticulum] + 1.54337 prot_Q3US15 [cytoplasm] -> CO2 [endoplasmic_reticulum] + H+ [endoplasmic_reticulum] + NADPH [endoplasmic_reticulum] + Zymosterol Intermediate 2 [endoplasmic_reticulum]
   Genes: Nsdhl

100. C-3 sterol keto reductase (zymosterol) (C3STKR2r)
   H+ [endoplasmic_reticulum] + NADPH [endoplasmic_reticulum] + 0.112645 prot_P51660 [cytoplasm] + Zymosterol Intermediate 2 [endoplasmic_reticulum] -> NADP+ [endoplasmic_reticulum] + Zymosterol [endoplasmic_reticulum]
   Genes: Hsd17b4

101. 24-dehydrocholesterol reductase [Precursor] (DHCR241r)
   FADH2 [endoplasmic_reticulum] + 13.4356 prot_Q8VCH6 [cytoplasm] + Zymosterol [endoplasmic_reticulum] -> FAD [endoplasmic_reticulum] + Cholesta-8(9)-En-3Beta-Ol [endoplasmic_reticulum]
   Genes: Dhcr24

102. 3-beta-hydroxysteroid-delta(8),delta(7)-isomerase (EBP2r), EC 5.3.3.5
   17.215 prot_P70245 [cytoplasm] + Cholesta-8(9)-En-3Beta-Ol [endoplasmic_reticulum] -> 5Alpha-Cholest-7-En-3Beta-Ol [endoplasmic_reticulum]
   Genes: Ebp

103. Lathosterol oxidase (LSTO2r_EXP_1), EC 1.14.21.6
   H+ [endoplasmic_reticulum] + 5Alpha-Cholest-7-En-3Beta-Ol [endoplasmic_reticulum] + NADPH [endoplasmic_reticulum] + Oxygen [endoplasmic_reticulum] + 2.08871 prot_O88822 [cytoplasm] -> Cholesta-5,7-Dien-3Beta-Ol [endoplasmic_reticulum] + 2 H2O [endoplasmic_reticulum] + NADP+ [endoplasmic_reticulum]
   Genes: Sc5d

104. 7-dehydrocholesterol reductase (DHCR72r), EC 1.3.1.21
   Cholesta-5,7-Dien-3Beta-Ol [endoplasmic_reticulum] + H+ [endoplasmic_reticulum] + NADPH [endoplasmic_reticulum] + 0.0341928 prot_A0A140LI18 [cytoplasm] -> Cholesterol [endoplasmic_reticulum] + NADP+ [endoplasmic_reticulum]
   Genes: Dhcr7

105. Acyl Coenzyme A:Cholesterol O-Acyltransferase (HMR_3625_EXP_1)
   Cholesterol [endoplasmic_reticulum] + Lauroyl Coenzyme A [endoplasmic_reticulum] + 106522 prot_Q06EZ3 [cytoplasm] -> Cholest-5-En-3Beta-Yl Dodecanoate [endoplasmic_reticulum] + CoA [endoplasmic_reticulum]
   Genes: Soat1

106. Steryl-Ester Acylhydrolase (HMR_3684_EXP_1)
   Cholest-5-En-3Beta-Yl Dodecanoate [endoplasmic_reticulum] + H2O [endoplasmic_reticulum] + 9.49158 prot_Q3TEL5 [cytoplasm] -> Cholesterol [endoplasmic_reticulum] + Dodecanoic Acid [endoplasmic_reticulum] + H+ [endoplasmic_reticulum]
   Genes: Lipa

107. Acyl Coenzyme A:Cholesterol O-Acyltransferase (HMR_3625_EXP_2)
   Cholesterol [endoplasmic_reticulum] + Lauroyl Coenzyme A [endoplasmic_reticulum] + 53587.4 prot_F6SMH4 [cytoplasm] -> Cholest-5-En-3Beta-Yl Dodecanoate [endoplasmic_reticulum] + CoA [endoplasmic_reticulum]
   Genes: Soat2

108. Steryl-Ester Acylhydrolase (HMR_3684_EXP_2)
   Cholest-5-En-3Beta-Yl Dodecanoate [endoplasmic_reticulum] + H2O [endoplasmic_reticulum] + 0.00421911 prot_Q64285 [cytoplasm] -> Cholesterol [endoplasmic_reticulum] + Dodecanoic Acid [endoplasmic_reticulum] + H+ [endoplasmic_reticulum]
   Genes: Cel

109. Acyl Coenzyme A:Cholesterol O-Acyltransferase (HMR_3626_EXP_1)
   Tridecanoyl Coenzyme A [endoplasmic_reticulum] + Cholesterol [endoplasmic_reticulum] + 106522 prot_Q06EZ3 [cytoplasm] -> Cholesterol-Ester-Tridec [endoplasmic_reticulum] + CoA [endoplasmic_reticulum]
   Genes: Soat1

110. Steryl-Ester Acylhydrolase (HMR_3685_EXP_1)
   Cholesterol-Ester-Tridec [endoplasmic_reticulum] + H2O [endoplasmic_reticulum] + 0.00290465 prot_Q3TEL5 [cytoplasm] -> Tridecanoic Acid [endoplasmic_reticulum] + Cholesterol [endoplasmic_reticulum] + H+ [endoplasmic_reticulum]
   Genes: Lipa

111. Acyl Coenzyme A:Cholesterol O-Acyltransferase (HMR_3626_EXP_2)
   Tridecanoyl Coenzyme A [endoplasmic_reticulum] + Cholesterol [endoplasmic_reticulum] + 53587.4 prot_F6SMH4 [cytoplasm] -> Cholesterol-Ester-Tridec [endoplasmic_reticulum] + CoA [endoplasmic_reticulum]
   Genes: Soat2

112. Steryl-Ester Acylhydrolase (HMR_3685_EXP_2)
   Cholesterol-Ester-Tridec [endoplasmic_reticulum] + H2O [endoplasmic_reticulum] + 0.00421911 prot_Q64285 [cytoplasm] -> Tridecanoic Acid [endoplasmic_reticulum] + Cholesterol [endoplasmic_reticulum] + H+ [endoplasmic_reticulum]
   Genes: Cel

113. Acyl Coenzyme A:Cholesterol O-Acyltransferase (HMR_3627_EXP_1)
   Cholesterol [endoplasmic_reticulum] + 106522 prot_Q06EZ3 [cytoplasm] + Myristoyl Coenzyme A [endoplasmic_reticulum] -> Cholest-5-En-3Beta-Yl Tetradecanoate [endoplasmic_reticulum] + CoA [endoplasmic_reticulum]
   Genes: Soat1

114. Steryl-Ester Acylhydrolase (HMR_3686_EXP_1)
   Cholest-5-En-3Beta-Yl Tetradecanoate [endoplasmic_reticulum] + H2O [endoplasmic_reticulum] + 10.0775 prot_Q3TEL5 [cytoplasm] -> Cholesterol [endoplasmic_reticulum] + H+ [endoplasmic_reticulum] + Tetradecanoic Acid [endoplasmic_reticulum]
   Genes: Lipa

115. Acyl Coenzyme A:Cholesterol O-Acyltransferase (HMR_3627_EXP_2)
   Cholesterol [endoplasmic_reticulum] + 53587.4 prot_F6SMH4 [cytoplasm] + Myristoyl Coenzyme A [endoplasmic_reticulum] -> Cholest-5-En-3Beta-Yl Tetradecanoate [endoplasmic_reticulum] + CoA [endoplasmic_reticulum]
   Genes: Soat2

116. Steryl-Ester Acylhydrolase (HMR_3686_EXP_2)
   Cholest-5-En-3Beta-Yl Tetradecanoate [endoplasmic_reticulum] + H2O [endoplasmic_reticulum] + 0.00421911 prot_Q64285 [cytoplasm] -> Cholesterol [endoplasmic_reticulum] + H+ [endoplasmic_reticulum] + Tetradecanoic Acid [endoplasmic_reticulum]
   Genes: Cel

117. Acyl Coenzyme A:Cholesterol O-Acyltransferase (HMR_3628_EXP_1)
   9E-Tetradecenoyl Coenzyme A [endoplasmic_reticulum] + Cholesterol [endoplasmic_reticulum] + 106522 prot_Q06EZ3 [cytoplasm] -> Cholest-5-En-3B-Yl (9Z-Tetradecenoate) [endoplasmic_reticulum] + CoA [endoplasmic_reticulum]
   Genes: Soat1

118. Steryl-Ester Acylhydrolase (HMR_3687_EXP_1)
   Cholest-5-En-3B-Yl (9Z-Tetradecenoate) [endoplasmic_reticulum] + H2O [endoplasmic_reticulum] + 4.26263 prot_Q3TEL5 [cytoplasm] -> Cholesterol [endoplasmic_reticulum] + H+ [endoplasmic_reticulum] + 9E-Tetradecenoic Acid (N-C14:1) [endoplasmic_reticulum]
   Genes: Lipa

119. Acyl Coenzyme A:Cholesterol O-Acyltransferase (HMR_3628_EXP_2)
   9E-Tetradecenoyl Coenzyme A [endoplasmic_reticulum] + Cholesterol [endoplasmic_reticulum] + 53587.4 prot_F6SMH4 [cytoplasm] -> Cholest-5-En-3B-Yl (9Z-Tetradecenoate) [endoplasmic_reticulum] + CoA [endoplasmic_reticulum]
   Genes: Soat2

120. Steryl-Ester Acylhydrolase (HMR_3687_EXP_2)
   Cholest-5-En-3B-Yl (9Z-Tetradecenoate) [endoplasmic_reticulum] + H2O [endoplasmic_reticulum] + 0.00421911 prot_Q64285 [cytoplasm] -> Cholesterol [endoplasmic_reticulum] + H+ [endoplasmic_reticulum] + 9E-Tetradecenoic Acid (N-C14:1) [endoplasmic_reticulum]
   Genes: Cel

121. Acyl Coenzyme A:Cholesterol O-Acyltransferase (HMR_3629_EXP_1)
   Cis-Myrist-7-Enoyl Coenzyme A [endoplasmic_reticulum] + Cholesterol [endoplasmic_reticulum] + 106522 prot_Q06EZ3 [cytoplasm] -> Cholesterol-Ester-7-Tetrade [endoplasmic_reticulum] + CoA [endoplasmic_reticulum]
   Genes: Soat1

122. Steryl-Ester Acylhydrolase (HMR_3688_EXP_1)
   Cholesterol-Ester-7-Tetrade [endoplasmic_reticulum] + H2O [endoplasmic_reticulum] + 0.00290465 prot_Q3TEL5 [cytoplasm] -> 7Z-Tetradecenoic Acid [endoplasmic_reticulum] + Cholesterol [endoplasmic_reticulum] + H+ [endoplasmic_reticulum]
   Genes: Lipa

123. Acyl Coenzyme A:Cholesterol O-Acyltransferase (HMR_3629_EXP_2)
   Cis-Myrist-7-Enoyl Coenzyme A [endoplasmic_reticulum] + Cholesterol [endoplasmic_reticulum] + 53587.4 prot_F6SMH4 [cytoplasm] -> Cholesterol-Ester-7-Tetrade [endoplasmic_reticulum] + CoA [endoplasmic_reticulum]
   Genes: Soat2

124. Steryl-Ester Acylhydrolase (HMR_3688_EXP_2)
   Cholesterol-Ester-7-Tetrade [endoplasmic_reticulum] + H2O [endoplasmic_reticulum] + 0.00421911 prot_Q64285 [cytoplasm] -> 7Z-Tetradecenoic Acid [endoplasmic_reticulum] + Cholesterol [endoplasmic_reticulum] + H+ [endoplasmic_reticulum]
   Genes: Cel